380_genome (pavan-kumar-s/community_modelling): thioredoxin pathway
Organism: an organism or community that the file does not name
3 reactions and 1 gene.

1. NADPH:oxidized-thioredoxin oxidoreductase (rxn05289_c0), EC 1.8.1.9, 1.6.4.5
   H+ + NADPH + trdox → NADP + trdrd  (cytosol)
   Genes: NODE_6_3648_2782

2. L-cysteine,glutathione:NADP+ oxidoreductase (disulfide-forming) (rxn05910_c0), EC 1.8.1.9, 1.6.4.5
   NADPH + S-Glutathionyl-L-cysteine → NADP + L-Cysteine + GSH  (cytosol)
   Genes: NODE_6_3648_2782

3. methaneselenol:NADP+ oxidoreductase (rxn16213_c0), EC 1.8.1.9, 1.6.4.5
   2 H+ + 2 NADPH + Methylselenic acid → 2 H2O + 2 NADP + Methaneselenol  (cytosol)
   Genes: NODE_6_3648_2782